Fatty acid metabolism - Psychrobacillus psychrodurans
KEGG pathway ppsn01212
Organism: Psychrobacillus psychrodurans (Prokaryotes > Bacteria > Bacilli > Psychrobacillus)
Genes are placed on KEGG's reference pathway by orthology. The organism may not use every step.
Class: Pathway map

Fatty acid biosynthesis, elongation (module M00083, complete in this genome):
(1) Acetyl-[acyl-carrier protein] + Malonyl-[acyl-carrier protein] => Acetoacetyl-[acp]. Acetyl-[acyl-carrier protein] + Malonyl-[acyl-carrier protein] <=> Acetoacetyl-[acp] + CO2 + Acyl-carrier protein (R04355, EC 2.3.1.179). Catalysed by 3-oxoacyl-[acyl-carrier-protein] synthase II: fabF (ACQCPR_05155).
(2) Acetoacetyl-[acp] => (3R)-3-Hydroxybutanoyl-[acyl-carrier protein]. (3R)-3-Hydroxybutanoyl-[acyl-carrier protein] + NADP+ <=> Acetoacetyl-[acp] + NADPH + H+ (R04533, EC 1.1.1.100). Catalysed by 3-oxoacyl-[acyl-carrier protein] reductase: ACQCPR_04175, fabG (ACQCPR_06315), ymfI (ACQCPR_06795).
(3) (3R)-3-Hydroxybutanoyl-[acyl-carrier protein] => But-2-enoyl-[acyl-carrier protein]. (3R)-3-Hydroxybutanoyl-[acyl-carrier protein] <=> But-2-enoyl-[acyl-carrier protein] + H2O (R04428, EC 4.2.1.59). Catalysed by 3-hydroxyacyl-[acyl-carrier-protein] dehydratase: fabZ (ACQCPR_03605), fabZ (ACQCPR_14765).
(4) But-2-enoyl-[acyl-carrier protein] => Butyryl-[acp]. Butyryl-[acp] + NAD+ <=> But-2-enoyl-[acyl-carrier protein] + NADH + H+ (R04429, EC 1.3.1.9). Catalysed by enoyl-[acyl-carrier protein] reductase I: fabI (ACQCPR_18315). Alternatively: Butyryl-[acp] + NADP+ <=> But-2-enoyl-[acyl-carrier protein] + NADPH + H+ (R04430, EC 1.3.1.10, 1.3.1.104). Catalysed by enoyl-[acyl-carrier protein] reductase I: fabI; enoyl-[acyl-carrier protein] reductase III: fabL (ACQCPR_15310).
(5) Butyryl-[acp] + Malonyl-[acyl-carrier protein] => 3-Oxohexanoyl-[acp]. Butyryl-[acp] + Malonyl-[acyl-carrier protein] <=> 3-Oxohexanoyl-[acp] + CO2 + Acyl-carrier protein (R04952, EC 2.3.1.179). Catalysed by 3-oxoacyl-[acyl-carrier-protein] synthase II: fabF.
(6) 3-Oxohexanoyl-[acp] => (3R)-3-Hydroxyhexanoyl-[acyl-carrier protein]. (3R)-3-Hydroxyhexanoyl-[acyl-carrier protein] + NADP+ <=> 3-Oxohexanoyl-[acp] + NADPH + H+ (R04953, EC 1.1.1.100). Catalysed by 3-oxoacyl-[acyl-carrier protein] reductase: ACQCPR_04175, fabG, ymfI.
(7) (3R)-3-Hydroxyhexanoyl-[acyl-carrier protein] => trans-Hex-2-enoyl-[acp]. (3R)-3-Hydroxyhexanoyl-[acyl-carrier protein] <=> trans-Hex-2-enoyl-[acp] + H2O (R04954, EC 4.2.1.59). Catalysed by 3-hydroxyacyl-[acyl-carrier-protein] dehydratase: fabZ.
(8) trans-Hex-2-enoyl-[acp] => Hexanoyl-[acp]. Hexanoyl-[acp] + NAD+ <=> trans-Hex-2-enoyl-[acp] + NADH + H+ (R04955, EC 1.3.1.9). Catalysed by enoyl-[acyl-carrier protein] reductase I: fabI. Alternatively: Hexanoyl-[acp] + NADP+ <=> trans-Hex-2-enoyl-[acp] + NADPH + H+ (R04956, EC 1.3.1.10, 1.3.1.104). Catalysed by enoyl-[acyl-carrier protein] reductase I: fabI; enoyl-[acyl-carrier protein] reductase III: fabL.
(9) Hexanoyl-[acp] + Malonyl-[acyl-carrier protein] => 3-Oxooctanoyl-[acp]. Hexanoyl-[acp] + Malonyl-[acyl-carrier protein] <=> 3-Oxooctanoyl-[acp] + CO2 + Acyl-carrier protein (R04957, EC 2.3.1.179). Catalysed by 3-oxoacyl-[acyl-carrier-protein] synthase II: fabF.
(10) 3-Oxooctanoyl-[acp] => (3R)-3-Hydroxyoctanoyl-[acyl-carrier protein]. (3R)-3-Hydroxyoctanoyl-[acyl-carrier protein] + NADP+ <=> 3-Oxooctanoyl-[acp] + NADPH + H+ (R04536, EC 1.1.1.100). Catalysed by 3-oxoacyl-[acyl-carrier protein] reductase: ACQCPR_04175, fabG, ymfI.
(11) (3R)-3-Hydroxyoctanoyl-[acyl-carrier protein] => trans-Oct-2-enoyl-[acp]. (3R)-3-Hydroxyoctanoyl-[acyl-carrier protein] <=> trans-Oct-2-enoyl-[acp] + H2O (R04537, EC 4.2.1.59). Catalysed by 3-hydroxyacyl-[acyl-carrier-protein] dehydratase: fabZ.
(12) trans-Oct-2-enoyl-[acp] => Octanoyl-[acp]. Octanoyl-[acp] + NAD+ <=> trans-Oct-2-enoyl-[acp] + NADH + H+ (R04958, EC 1.3.1.9). Catalysed by enoyl-[acyl-carrier protein] reductase I: fabI. Alternatively: Octanoyl-[acp] + NADP+ <=> trans-Oct-2-enoyl-[acp] + NADPH + H+ (R04959, EC 1.3.1.10, 1.3.1.104). Catalysed by enoyl-[acyl-carrier protein] reductase I: fabI; enoyl-[acyl-carrier protein] reductase III: fabL.
(13) Octanoyl-[acp] + Malonyl-[acyl-carrier protein] => 3-Oxodecanoyl-[acp]. Octanoyl-[acp] + Malonyl-[acyl-carrier protein] <=> 3-Oxodecanoyl-[acp] + CO2 + Acyl-carrier protein (R04960, EC 2.3.1.179). Catalysed by 3-oxoacyl-[acyl-carrier-protein] synthase II: fabF.
(14) 3-Oxodecanoyl-[acp] => (3R)-3-Hydroxydecanoyl-[acyl-carrier protein]. (3R)-3-Hydroxydecanoyl-[acyl-carrier protein] + NADP+ <=> 3-Oxodecanoyl-[acp] + NADPH (R04534, EC 1.1.1.100). Catalysed by 3-oxoacyl-[acyl-carrier protein] reductase: ACQCPR_04175, fabG, ymfI.
(15) (3R)-3-Hydroxydecanoyl-[acyl-carrier protein] => trans-Dec-2-enoyl-[acp]. (3R)-3-Hydroxydecanoyl-[acyl-carrier protein] <=> trans-Dec-2-enoyl-[acp] + H2O (R04535, EC 4.2.1.59). Catalysed by 3-hydroxyacyl-[acyl-carrier-protein] dehydratase: fabZ.
(16) trans-Dec-2-enoyl-[acp] => Decanoyl-[acp]. Decanoyl-[acp] + NAD+ <=> trans-Dec-2-enoyl-[acp] + NADH + H+ (R04961, EC 1.3.1.9). Catalysed by enoyl-[acyl-carrier protein] reductase I: fabI. Alternatively: Decanoyl-[acp] + NADP+ <=> trans-Dec-2-enoyl-[acp] + NADPH + H+ (R04962, EC 1.3.1.10, 1.3.1.104). Catalysed by enoyl-[acyl-carrier protein] reductase I: fabI; enoyl-[acyl-carrier protein] reductase III: fabL.
(17) Decanoyl-[acp] + Malonyl-[acyl-carrier protein] => 3-Oxododecanoyl-[acp]. Decanoyl-[acp] + Malonyl-[acyl-carrier protein] <=> 3-Oxododecanoyl-[acp] + CO2 + Acyl-carrier protein (R04963, EC 2.3.1.179). Catalysed by 3-oxoacyl-[acyl-carrier-protein] synthase II: fabF.
(18) 3-Oxododecanoyl-[acp] => (3R)-3-Hydroxydodecanoyl-[acyl-carrier protein]. (3R)-3-Hydroxydodecanoyl-[acyl-carrier protein] + NADP+ <=> 3-Oxododecanoyl-[acp] + NADPH + H+ (R04964, EC 1.1.1.100). Catalysed by 3-oxoacyl-[acyl-carrier protein] reductase: ACQCPR_04175, fabG, ymfI.
(19) (3R)-3-Hydroxydodecanoyl-[acyl-carrier protein] => trans-Dodec-2-enoyl-[acp]. (3R)-3-Hydroxydodecanoyl-[acyl-carrier protein] <=> trans-Dodec-2-enoyl-[acp] + H2O (R04965, EC 4.2.1.59). Catalysed by 3-hydroxyacyl-[acyl-carrier-protein] dehydratase: fabZ.
(20) trans-Dodec-2-enoyl-[acp] => Dodecanoyl-[acyl-carrier protein]. Dodecanoyl-[acyl-carrier protein] + NAD+ <=> trans-Dodec-2-enoyl-[acp] + NADH + H+ (R04724, EC 1.3.1.9). Catalysed by enoyl-[acyl-carrier protein] reductase I: fabI. Alternatively: Dodecanoyl-[acyl-carrier protein] + NADP+ <=> trans-Dodec-2-enoyl-[acp] + NADPH + H+ (R04725, EC 1.3.1.10, 1.3.1.104). Catalysed by enoyl-[acyl-carrier protein] reductase I: fabI; enoyl-[acyl-carrier protein] reductase III: fabL.
(21) Dodecanoyl-[acyl-carrier protein] + Malonyl-[acyl-carrier protein] => 3-Oxotetradecanoyl-[acp]. Dodecanoyl-[acyl-carrier protein] + Malonyl-[acyl-carrier protein] <=> 3-Oxotetradecanoyl-[acp] + CO2 + Acyl-carrier protein (R04726, EC 2.3.1.179). Catalysed by 3-oxoacyl-[acyl-carrier-protein] synthase II: fabF.
(22) 3-Oxotetradecanoyl-[acp] => (3R)-3-Hydroxytetradecanoyl-[acyl-carrier protein]. (3R)-3-Hydroxytetradecanoyl-[acyl-carrier protein] + NADP+ <=> 3-Oxotetradecanoyl-[acp] + NADPH + H+ (R04566, EC 1.1.1.100). Catalysed by 3-oxoacyl-[acyl-carrier protein] reductase: ACQCPR_04175, fabG, ymfI.
(23) (3R)-3-Hydroxytetradecanoyl-[acyl-carrier protein] => trans-Tetradec-2-enoyl-[acp]. (3R)-3-Hydroxytetradecanoyl-[acyl-carrier protein] <=> trans-Tetradec-2-enoyl-[acp] + H2O (R04568, EC 4.2.1.59). Catalysed by 3-hydroxyacyl-[acyl-carrier-protein] dehydratase: fabZ.
(24) trans-Tetradec-2-enoyl-[acp] => Tetradecanoyl-[acp]. Tetradecanoyl-[acp] + NAD+ <=> trans-Tetradec-2-enoyl-[acp] + NADH + H+ (R04966, EC 1.3.1.9). Catalysed by enoyl-[acyl-carrier protein] reductase I: fabI. Alternatively: Tetradecanoyl-[acp] + NADP+ <=> trans-Tetradec-2-enoyl-[acp] + NADPH + H+ (R04967, EC 1.3.1.10, 1.3.1.104). Catalysed by enoyl-[acyl-carrier protein] reductase I: fabI; enoyl-[acyl-carrier protein] reductase III: fabL.
(25) Tetradecanoyl-[acp] + Malonyl-[acyl-carrier protein] => 3-Oxohexadecanoyl-[acp]. Tetradecanoyl-[acp] + Malonyl-[acyl-carrier protein] <=> 3-Oxohexadecanoyl-[acp] + CO2 + Acyl-carrier protein (R04968, EC 2.3.1.179). Catalysed by 3-oxoacyl-[acyl-carrier-protein] synthase II: fabF.
(26) 3-Oxohexadecanoyl-[acp] => (3R)-3-Hydroxypalmitoyl-[acyl-carrier protein]. (3R)-3-Hydroxypalmitoyl-[acyl-carrier protein] + NADP+ <=> 3-Oxohexadecanoyl-[acp] + NADPH + H+ (R04543, EC 1.1.1.100). Catalysed by 3-oxoacyl-[acyl-carrier protein] reductase: ACQCPR_04175, fabG, ymfI.
(27) (3R)-3-Hydroxypalmitoyl-[acyl-carrier protein] => trans-Hexadec-2-enoyl-[acp]. (3R)-3-Hydroxypalmitoyl-[acyl-carrier protein] <=> trans-Hexadec-2-enoyl-[acp] + H2O (R04544, EC 4.2.1.59). Catalysed by 3-hydroxyacyl-[acyl-carrier-protein] dehydratase: fabZ.
(28) trans-Hexadec-2-enoyl-[acp] => Hexadecanoyl-[acp]. Hexadecanoyl-[acp] + NAD+ <=> trans-Hexadec-2-enoyl-[acp] + NADH + H+ (R04969, EC 1.3.1.9). Catalysed by enoyl-[acyl-carrier protein] reductase I: fabI. Alternatively: Hexadecanoyl-[acp] + NADP+ <=> trans-Hexadec-2-enoyl-[acp] + NADPH + H+ (R04970, EC 1.3.1.10, 1.3.1.104). Catalysed by enoyl-[acyl-carrier protein] reductase I: fabI; enoyl-[acyl-carrier protein] reductase III: fabL.

beta-Oxidation (module M00087, complete in this genome):
(1) Palmitoyl-CoA => trans-Hexadec-2-enoyl-CoA. Palmitoyl-CoA + FAD <=> trans-Hexadec-2-enoyl-CoA + FADH2 (R01279, EC 1.3.8.7). Catalysed by acyl-CoA dehydrogenase: ACQCPR_02815.
(2) trans-Hexadec-2-enoyl-CoA <=> (S)-3-Hydroxyhexadecanoyl-CoA. (S)-3-Hydroxyhexadecanoyl-CoA <=> trans-Hexadec-2-enoyl-CoA + H2O (R04738, EC 4.2.1.17). Catalysed by enoyl-CoA hydratase: ACQCPR_11975.
(3) (S)-3-Hydroxyhexadecanoyl-CoA <=> 3-Oxopalmitoyl-CoA. (S)-3-Hydroxyhexadecanoyl-CoA + NAD+ <=> 3-Oxopalmitoyl-CoA + NADH + H+ (R04737, EC 1.1.1.35). Catalysed by 3-hydroxyacyl-CoA dehydrogenase: ACQCPR_13630.
(4) 3-Oxopalmitoyl-CoA <=> Tetradecanoyl-CoA + Acetyl-CoA. Tetradecanoyl-CoA + Acetyl-CoA <=> CoA + 3-Oxopalmitoyl-CoA (R03991, EC 2.3.1.16). Catalysed by acetyl-CoA acyltransferase: ACQCPR_02810, ACQCPR_13625.
(5) Tetradecanoyl-CoA => trans-Tetradec-2-enoyl-CoA. Tetradecanoyl-CoA + FAD <=> trans-Tetradec-2-enoyl-CoA + FADH2 (R03990, EC 1.3.8.7). Catalysed by acyl-CoA dehydrogenase: ACQCPR_02815.
(6) trans-Tetradec-2-enoyl-CoA <=> (S)-3-Hydroxytetradecanoyl-CoA. (S)-3-Hydroxytetradecanoyl-CoA <=> trans-Tetradec-2-enoyl-CoA + H2O (R04740, EC 4.2.1.17). Catalysed by enoyl-CoA hydratase: ACQCPR_11975.
(7) (S)-3-Hydroxytetradecanoyl-CoA <=> 3-Oxotetradecanoyl-CoA. (S)-3-Hydroxytetradecanoyl-CoA + NAD+ <=> 3-Oxotetradecanoyl-CoA + NADH (R04739, EC 1.1.1.35). Catalysed by 3-hydroxyacyl-CoA dehydrogenase: ACQCPR_13630.
(8) 3-Oxotetradecanoyl-CoA <=> Lauroyl-CoA + Acetyl-CoA. Lauroyl-CoA + Acetyl-CoA <=> CoA + 3-Oxotetradecanoyl-CoA (R03858, EC 2.3.1.16). Catalysed by acetyl-CoA acyltransferase: ACQCPR_02810, ACQCPR_13625.
(9) Lauroyl-CoA => 2-trans-Dodecenoyl-CoA. Lauroyl-CoA + FAD <=> 2-trans-Dodecenoyl-CoA + FADH2 (R03857, EC 1.3.8.7). Catalysed by acyl-CoA dehydrogenase: ACQCPR_02815.
(10) 2-trans-Dodecenoyl-CoA <=> (S)-3-Hydroxydodecanoyl-CoA. (S)-3-Hydroxydodecanoyl-CoA <=> 2-trans-Dodecenoyl-CoA + H2O (R04170, EC 4.2.1.17). Catalysed by enoyl-CoA hydratase: ACQCPR_11975.
(11) (S)-3-Hydroxydodecanoyl-CoA <=> 3-Oxododecanoyl-CoA. (S)-3-Hydroxydodecanoyl-CoA + NAD+ <=> 3-Oxododecanoyl-CoA + NADH + H+ (R04741, EC 1.1.1.35). Catalysed by 3-hydroxyacyl-CoA dehydrogenase: ACQCPR_13630.
(12) 3-Oxododecanoyl-CoA <=> Decanoyl-CoA + Acetyl-CoA. Decanoyl-CoA + Acetyl-CoA <=> CoA + 3-Oxododecanoyl-CoA (R04742, EC 2.3.1.16). Catalysed by acetyl-CoA acyltransferase: ACQCPR_02810, ACQCPR_13625.
(13) Decanoyl-CoA => trans-Dec-2-enoyl-CoA. Decanoyl-CoA + FAD <=> trans-Dec-2-enoyl-CoA + FADH2 (R04754, EC 1.3.8.7). Catalysed by acyl-CoA dehydrogenase: ACQCPR_02815.
(14) trans-Dec-2-enoyl-CoA <=> (S)-Hydroxydecanoyl-CoA. (S)-Hydroxydecanoyl-CoA <=> trans-Dec-2-enoyl-CoA + H2O (R04744, EC 4.2.1.17). Catalysed by enoyl-CoA hydratase: ACQCPR_11975.
(15) (S)-Hydroxydecanoyl-CoA <=> 3-Oxodecanoyl-CoA. (S)-Hydroxydecanoyl-CoA + NAD+ <=> 3-Oxodecanoyl-CoA + NADH + H+ (R04743, EC 1.1.1.35). Catalysed by 3-hydroxyacyl-CoA dehydrogenase: ACQCPR_13630.
(16) 3-Oxodecanoyl-CoA <=> Octanoyl-CoA + Acetyl-CoA. Octanoyl-CoA + Acetyl-CoA <=> CoA + 3-Oxodecanoyl-CoA (R03778, EC 2.3.1.16). Catalysed by acetyl-CoA acyltransferase: ACQCPR_02810, ACQCPR_13625.
(17) Octanoyl-CoA => trans-Oct-2-enoyl-CoA. Octanoyl-CoA + FAD <=> trans-Oct-2-enoyl-CoA + FADH2 (R03777, EC 1.3.8.7). Catalysed by acyl-CoA dehydrogenase: ACQCPR_02815.
(18) trans-Oct-2-enoyl-CoA <=> (S)-3-Hydroxyoctanoyl-CoA. (S)-3-Hydroxyoctanoyl-CoA <=> trans-Oct-2-enoyl-CoA + H2O (R04746, EC 4.2.1.17). Catalysed by enoyl-CoA hydratase: ACQCPR_11975.
(19) (S)-3-Hydroxyoctanoyl-CoA <=> 3-Oxooctanoyl-CoA. (S)-3-Hydroxyoctanoyl-CoA + NAD+ <=> 3-Oxooctanoyl-CoA + NADH + H+ (R04745, EC 1.1.1.35). Catalysed by 3-hydroxyacyl-CoA dehydrogenase: ACQCPR_13630.
(20) 3-Oxooctanoyl-CoA <=> Hexanoyl-CoA + Acetyl-CoA. Hexanoyl-CoA + Acetyl-CoA <=> CoA + 3-Oxooctanoyl-CoA (R04747, EC 2.3.1.16). Catalysed by acetyl-CoA acyltransferase: ACQCPR_02810, ACQCPR_13625.
(21) Hexanoyl-CoA => trans-Hex-2-enoyl-CoA. Hexanoyl-CoA + FAD <=> trans-Hex-2-enoyl-CoA + FADH2 (R04751, EC 1.3.8.1, 1.3.8.7). Catalysed by butyryl-CoA dehydrogenase: ACQCPR_03385; acyl-CoA dehydrogenase: ACQCPR_02815.
(22) trans-Hex-2-enoyl-CoA <=> (S)-Hydroxyhexanoyl-CoA. Reaction R04749. No gene is listed for this step.
(23) (S)-Hydroxyhexanoyl-CoA <=> 3-Oxohexanoyl-CoA. (S)-Hydroxyhexanoyl-CoA + NAD+ <=> 3-Oxohexanoyl-CoA + NADH + H+ (R04748, EC 1.1.1.35). Catalysed by 3-hydroxyacyl-CoA dehydrogenase: ACQCPR_13630.
(24) 3-Oxohexanoyl-CoA <=> Butanoyl-CoA + Acetyl-CoA. Acetyl-CoA + Butanoyl-CoA <=> CoA + 3-Oxohexanoyl-CoA (R01177, EC 2.3.1.16, 2.3.1.9). Catalysed by acetyl-CoA C-acetyltransferase: ACQCPR_03370, ACQCPR_04190, ACQCPR_07505; acetyl-CoA acyltransferase: ACQCPR_02810, ACQCPR_13625.
(25) Butanoyl-CoA <=> Crotonoyl-CoA. Butanoyl-CoA + FAD <=> FADH2 + Crotonoyl-CoA (R01175, EC 1.3.8.1, 1.3.8.7). Catalysed by butyryl-CoA dehydrogenase: ACQCPR_03385; acyl-CoA dehydrogenase: ACQCPR_02815.
(26) Crotonoyl-CoA <=> (S)-3-Hydroxybutanoyl-CoA. (S)-3-Hydroxybutanoyl-CoA <=> Crotonoyl-CoA + H2O (R03026, EC 4.2.1.17). Catalysed by enoyl-CoA hydratase: ACQCPR_11975.
(27) (S)-3-Hydroxybutanoyl-CoA <=> Acetoacetyl-CoA. (S)-3-Hydroxybutanoyl-CoA + NAD+ <=> Acetoacetyl-CoA + NADH + H+ (R01975, EC 1.1.1.35). Catalysed by 3-hydroxyacyl-CoA dehydrogenase: ACQCPR_13630.
(28) Acetoacetyl-CoA <=> Acetyl-CoA. 2 Acetyl-CoA <=> CoA + Acetoacetyl-CoA (R00238, EC 2.3.1.16, 2.3.1.9). Catalysed by acetyl-CoA C-acetyltransferase: ACQCPR_03370, ACQCPR_04190, ACQCPR_07505; acetyl-CoA acyltransferase: ACQCPR_02810, ACQCPR_13625.

Fatty acid biosynthesis, initiation (module M00082, complete in this genome):
(1) Acetyl-CoA => Malonyl-CoA. ATP + Acetyl-CoA + HCO3- <=> ADP + Orthophosphate + Malonyl-CoA (R00742, EC 6.4.1.2). Catalysed by acetyl-CoA carboxylase, biotin carboxylase subunit: ACQCPR_05960, accC (ACQCPR_10815); acetyl-CoA carboxylase carboxyl transferase subunit alpha: ACQCPR_12275; acetyl-CoA carboxylase carboxyl transferase subunit beta: accD (ACQCPR_12280); acetyl-CoA carboxylase biotin carboxyl carrier protein: ACQCPR_05965, accB (ACQCPR_10820).
(2) Malonyl-CoA => Malonyl-[acyl-carrier protein]. Malonyl-CoA + Acyl-carrier protein <=> CoA + Malonyl-[acyl-carrier protein] (R01626, EC 2.3.1.39). Catalysed by [acyl-carrier-protein] S-malonyltransferase: fabD (ACQCPR_06310).
(3) From the substrate of step 1: Acetyl-CoA => Acetyl-[acyl-carrier protein]. Reaction R01624. No gene is listed for this step.
(4) Acetyl-[acyl-carrier protein] + Malonyl-[acyl-carrier protein] => Acetoacetyl-[acp]. Reaction R04355 (fabF), as in step 1 of module M00083.
Alternative to steps 3-4: Acetyl-CoA + Malonyl-[acyl-carrier protein] => Acetoacetyl-[acp]. Acetyl-CoA + Malonyl-[acyl-carrier protein] <=> Acetoacetyl-[acp] + CoA + CO2 (R10707, EC 2.3.1.180). Catalysed by 3-oxoacyl-[acyl-carrier-protein] synthase III: ACQCPR_05150, ACQCPR_15550.

Further reactions:
Hexadecanoic acid => Palmitoyl-CoA. ATP + Hexadecanoic acid + CoA <=> AMP + Palmitoyl-CoA + Diphosphate (R01280, EC 6.2.1.3). Catalysed by long-chain-fatty-acid---CoA ligase: ACQCPR_11985, ACQCPR_14685.
Hexadecanoyl-[acp] => 3-Oxostearoyl-[acp]. Hexadecanoyl-[acp] + Malonyl-[acyl-carrier protein] <=> 3-Oxostearoyl-[acp] + Acyl-carrier protein + CO2 (R07762, EC 2.3.1.179). Catalysed by 3-oxoacyl-[acyl-carrier-protein] synthase II: fabF.
3-Oxostearoyl-[acp] => (3R)-3-Hydroxyoctadecanoyl-[acyl-carrier protein]. 3-Oxostearoyl-[acp] + NADPH + H+ <=> (3R)-3-Hydroxyoctadecanoyl-[acyl-carrier protein] + NADP+ (R07763, EC 1.1.1.100). Catalysed by 3-oxoacyl-[acyl-carrier protein] reductase: ACQCPR_04175, fabG, ymfI.
(3R)-3-Hydroxyoctadecanoyl-[acyl-carrier protein] => (2E)-Octadecenoyl-[acp]. (3R)-3-Hydroxyoctadecanoyl-[acyl-carrier protein] <=> (2E)-Octadecenoyl-[acp] + H2O (R07764, EC 2.3.1.-, 4.2.1.-). Catalysed by 3-hydroxyacyl-[acyl-carrier-protein] dehydratase: fabZ.
(2E)-Octadecenoyl-[acp] => Octadecanoyl-[acyl-carrier protein]. (2E)-Octadecenoyl-[acp] + NADH + H+ <=> Octadecanoyl-[acyl-carrier protein] + NAD+ (R07765, EC 1.3.1.9). Catalysed by enoyl-[acyl-carrier protein] reductase I: fabI.

Modules complete in this genome:
beta-Oxidation, acyl-CoA synthesis (M00086)
Fatty acid biosynthesis, initiation (M00082)
Fatty acid biosynthesis, elongation (M00083)
beta-Oxidation (M00087)
